AGORA2 Escherichia coli O111 H str 11128: Vitamin B12 metabolism
Organism: Escherichia coli O111 H str 11128
20 reactions and 11 genes.

1. adenosylcobinamide-phosphate synthase, EC 6.3.1.10
   adenosyl-cobyric acid + 1-Aminopropan-2-ol + ATP → Adenosyl cobinamide + ADP + proton + hydrogenphosphate  (cytosol)
   Genes: 585396.4.1441.peg
   MetaNetX MNXR81553

2. Adenosyl cobinamide kinase, EC 2.7.1.156
   Adenosyl cobinamide + ATP → Adenosyl cobinamide phosphate + ADP + proton  (cytosol)
   Genes: ECO111_RS13840
   MetaNetX MNXR81559

3. Adenosyl cobinamide phosphate guanyltransferase, EC 2.7.1.156
   Adenosyl cobinamide phosphate + GTP + proton → Adenosine-GDP-cobinamide + Diphosphate  (cytosol)
   Genes: 585396.4.2742_35.peg
   MetaNetX MNXR356

4. Adenosylcobalamin 5-phosphate synthase, EC 3.1.3.73
   Adenosine-GDP-cobinamide + N1-(alpha-D-ribosyl)-5,6-dimethylbenzimidazole → Adenosylcobalamin + GMP + proton  (cytosol)
   Genes: 585396.4.2741_37.peg
   MetaNetX MNXR81563

5. cob(I)alamin adenosyltransferase, EC 2.5.1.17
   ATP + Cob(I)alamin + proton ⇌ Adenosylcobalamin + triphosphate(5-)  (cytosol)
   MetaNetX MNXR81874

6. Cobinamide adenyltransferase, EC 2.5.1.17
   ATP + Cobinamide + proton ⇌ Adenosyl cobinamide + triphosphate(5-)  (cytosol)
   Genes: ECO111_RS08690
   MetaNetX MNXR81868

7. Adenosyl cobinamide kinase (GTP), EC 2.7.1.156
   Adenosyl cobinamide + GTP → Adenosyl cobinamide phosphate + GDP + proton  (cytosol)
   Genes: ECO111_RS13840
   MetaNetX MNXR85460

8. adenosylcobinamide-phosphate synthase, EC 6.3.1.10
   adenosyl-cobyric acid + D-1-Aminopropan-2-ol O-phosphate + ATP → Adenosyl cobinamide phosphate + ADP + proton + hydrogenphosphate  (cytosol)
   Genes: 585396.4.1441.peg
   MetaNetX MNXR469

9. precorrin-4 C11-methyltransferase, EC 2.1.1.133
   S-Adenosyl-L-methionine + cobalt-precorrin 4 → S-Adenosyl-L-homocysteine + cobalt-precorrin 5 + proton  (cytosol)
   MetaNetX MNXR68568

10. S adenosyl L methionine precorrin 1 C methyltransferase
   S-Adenosyl-L-methionine + Precorrin 1 ⇌ S-Adenosyl-L-homocysteine + dihydrosirohydrochlorin  (cytosol)
   Genes: ECO111_RS21860
   MetaNetX MNXR6043

11. S adenosyl L methionine uroporphyrinogen III C methyltransferase
   S-Adenosyl-L-methionine + Uroporphyrinogen III ⇌ S-Adenosyl-L-homocysteine + proton + Precorrin 1  (cytosol)
   Genes: ECO111_RS21860
   MetaNetX MNXR5475

12. sirohydrochlorin dehydrogenase (NAD), EC 1.3.1.76, 2.1.1.107
   dihydrosirohydrochlorin + Nicotinamide adenine dinucleotide → proton + Nicotinamide adenine dinucleotide - reduced + sirohydrochlorin  (cytosol)
   Genes: 585396.4.4320_1_2.peg or 585396.4.4320_1_2.peg
   MetaNetX MNXR69898

13. sirohydrochlorin ferrochelatase, EC 2.1.1.107, 1.3.1.76, 4.99.1.4
   Fe2+ + sirohydrochlorin → 3 proton + Siroheme  (cytosol)
   Genes: ECO111_RS21860
   MetaNetX MNXR69900

14. precorrin-5 C1-methyltransferase, EC 2.1.1.-
   S-Adenosyl-L-methionine + cobalt-precorrin 5 + Water → Acetaldehyde + S-Adenosyl-L-homocysteine + cobalt-precorrin 6 + proton  (cytosol)
   MetaNetX MNXR68569

15. Oxygen Independent coproporphyrinogen-III oxidase, EC 1.3.99.22
   2 S-Adenosyl-L-methionine + Coproporphyrinogen III → 2 Carbon dioxide + 2 5-Deoxyadenosine + 2 L-methionine + Protoporphyrinogen IX  (cytosol)
   Genes: ECO111_RS24570
   MetaNetX MNXR1273

16. protoporphyrinogen oxidase (anaerobic), EC 1.3.3.4
   3 Fumarate + Protoporphyrinogen IX → Protoporphyrin + 3 Succinate  (cytosol)
   Genes: ECO111_RS24485
   MetaNetX MNXR69778

17. cob(II)yrinic acid a,c-diamide reductase, EC 1.16.8.1
   2 Cob(II)yrinate a,c diamide + Nicotinamide adenine dinucleotide - reduced → 2 Cob(I)yrinate a,c diamide + proton + Nicotinamide adenine dinucleotide  (cytosol)
   MetaNetX MNXR71302

18. cob(I)yrinic acid a,c-diamide adenosyltransferase, EC 2.5.1.17
   ATP + Cob(I)yrinate a,c diamide + proton → Adenosyl cobyrinate diamide + triphosphate(5-)  (cytosol)
   Genes: 585396.4.1714_31.peg
   MetaNetX MNXR82082

19. L threonine kinase, EC 2.7.1.177
   ATP + L-threonine → ADP + proton + L-Threonine O-3-phosphate  (cytosol)
   MetaNetX MNXR27465

20. alpha-ribazole 5-phosphate phosphatase, EC 3.1.3.-
   N1-(5-Phospho-alpha-D-ribosyl)-5,6-dimethylbenzimidazole + Water → hydrogenphosphate + N1-(alpha-D-ribosyl)-5,6-dimethylbenzimidazole  (cytosol)
   Genes: ECO111_RS03460
   MetaNetX MNXR4671

Genes: 585396.4.2742_35.peg, 585396.4.1441.peg, ECO111_RS13840, 585396.4.2741_37.peg, ECO111_RS08690, ECO111_RS24570, 585396.4.1714_31.peg, ECO111_RS21860, ECO111_RS24485, ECO111_RS03460, 585396.4.4320_1_2.peg